Nitrogen metabolism in Salmonella enterica subsp enterica serovar Enteritidis str 607307 6
Subsystem of AGORA2 Salmonella enterica subsp enterica serovar Enteritidis str 607307 6, a genome-scale metabolic model of Salmonella enterica subsp enterica serovar Enteritidis str 607307 6, version 2.01. It holds 3 reactions and 2 genes.

1. nitric oxide dioxygenase, EC 1.14.12.17
   NADH + 2 Nitric oxide + 2 O2 -> H+ + NAD+ + 2 Nitrate  (cytosol)
   Genes: 891413.3.1254_88.peg
   MetaNetX MNXR3849

2. nitric oxide dioxygenase, EC 1.14.12.17
   NADPH + 2 Nitric oxide + 2 O2 -> H+ + NADP+ + 2 Nitrate  (cytosol)
   Genes: 891413.3.1254_88.peg
   MetaNetX MNXR3850

3. Ureidoglycolate hydrolase, EC 3.5.3.19
   H2O + 2 H+ + (-)-Ureidoglycolate -> CO2 + glyoxylate + 2 Ammonium  (cytosol)
   Genes: SEEE3076_RS31140
   MetaNetX MNXR84388

Genes: 891413.3.1254_88.peg, SEEE3076_RS31140